One subsystem of Lactobacillus salivarius strain NCIMB8818 (Tjmoutinho/Lactobacillus), a genome-scale metabolic model of Ligilactobacillus salivarius: 9 reactions and 6 genes.
The model file names no subsystems; reactions are grouped by the subsystem or pathway that their identifiers have in BiGG, VMH, KEGG or MetaCyc, so a group may be only a fragment of its pathway.

reaction | equation | compartment | EC | gene rule | PMID
L-Tyrosine:2-oxoglutarate aminotransferase | 2-Oxoglutarate + L-Tyrosine ⇌ L-Glutamate + p-hydroxyphenylpyruvate | cytosol | 2.6.1.1, 2.6.1.5, 2.6.1.57 | (1624__SBML_DOT.SBML_DOT__peg_._1154 or 1624__SBML_DOT.SBML_DOT__peg_._1733 or 1624__SBML_DOT.SBML_DOT__peg_._609) or 1624__SBML_DOT.SBML_DOT__peg_._1880 | -
O-Succinylbenzoate:CoA ligase (AMP-forming) | ATP + CoA + Succinylbenzoate → PPi + AMP + H+ + Succinylbenzoyl-CoA | cytosol | 6.2.1.26 | 1624__SBML_DOT.SBML_DOT__peg_._831 | -
4-(2-carboxyphenyl)-4-oxobutanoyl-CoA dehydratase (cyclizing) | H+ + Succinylbenzoyl-CoA → H2O + 1,4-Dihydroxy-2-naphthoyl-CoA | cytosol | 4.1.3.36 | 1624__SBML_DOT.SBML_DOT__peg_._830 | -
rxn03397_c | S-Adenosyl-L-methionine + 2-Octaprenyl-6-methoxy-1,4-benzoquinone → S-Adenosyl-homocysteine + H+ + 2-Octaprenyl-3-methyl-6-methoxy-1,4-benzoquinone | cytosol | 2.1.1.201 | - | -
2-Octaprenyl-3-methyl-6-methoxy-1,4-benzoquinone ,NADPH2:oxygen oxidoreductase | NADPH + O2 + H+ + 2-Octaprenyl-3-methyl-6-methoxy-1,4-benzoquinone → H2O + NADP + 2-Octaprenyl-3-methyl-5-hydroxy-6-methoxy-1,4-benzoquinone | cytosol | 1.14.13.- | - | -
3-demethylubiquinone-9 3-o-methyltransferase | S-Adenosyl-L-methionine + 2-Octaprenyl-3-methyl-5-hydroxy-6-methoxy-1,4-benzoquinone → S-Adenosyl-homocysteine + H+ + Ubiquinone-8 | cytosol | 2.1.1.64 | - | -
S-adenosyl-L-methionine:3-(all-trans-octaprenyl)benzene-1,2-diol 2-O-methyltransferase | S-Adenosyl-L-methionine + 2-Octaprenyl-6-hydroxyphenol → S-Adenosyl-homocysteine + H+ + 2-Octaprenyl-6-methoxyphenol | cytosol | 2.1.1.222 | - | -
all-trans-octaprenyl-diphosphate:4-hydroxybenzoate 3-octaprenyltransferase | 4-Hydroxybenzoate + Farnesylfarnesylgeraniol → PPi + H+ + 3-Octaprenyl-4-hydroxybenzoate | cytosol | 2.5.1.-, 2.5.1.39 | - | -
3-octaprenyl-4-hydroxybenzoate carboxy-lyase | H+ + 3-Octaprenyl-4-hydroxybenzoate → CO2 + 2-Octaprenylphenol | cytosol | 4.1.1.- | - | -

Subsystem: Ubiquinone and other terpenoid-quinone biosynthesis